One subsystem of 2702.336 (emmamglass/Gardnerella_Pangenome), a genome-scale metabolic model of Gardnerella vaginalis: 4 reactions and 3 genes.
The model file names no subsystems; reactions are grouped by the subsystem or pathway that their identifiers have in BiGG, VMH, KEGG or MetaCyc, so a group may be only a fragment of its pathway.
Identifiers like gva:HMPREF0424_1199 are KEGG genes, often of other species, which seem to stand in for this genome's matching genes.

1. Propionyl-Coa Carboxylase, EC 6.4.1.3
   ATP + Propionyl-CoA + H2CO3 => D-methylmalonyl-CoA + ADP + Phosphate + H+  (cytosol)
   Genes: gva:HMPREF0424_1199 or gvh:HMPREF9231_0304

2. Valine Transaminase, EC 2.6.1.42, 2.6.1.6
   2-Oxoglutarate + L-Valine <=> 3-Methyl-2-oxobutanoate + L-Glutamate  (cytosol)
   Genes: gva:HMPREF0424_0858

3. Isoleucine Transaminase, EC 2.6.1.42
   L-Isoleucine + 2-Oxoglutarate <=> 3MOP + L-Glutamate  (cytosol)
   Genes: gva:HMPREF0424_0858

4. BRANCHED-CHAINAMINOTRANSFERLEU-RXN, EC 2.6.1.42, 2.6.1.6, 2.6.1.67
   L-Leucine + 2-Oxoglutarate <=> 4MOP + L-Glutamate  (cytosol)
   Genes: gva:HMPREF0424_0858

Genes: gva:HMPREF0424_1199, gvh:HMPREF9231_0304, gva:HMPREF0424_0858

Subsystem: Valine, leucine and isoleucine degradation